Cardiolipin Biosynthesis CL(20:4(5Z,8Z,11Z,14Z)/14:0/16:0/20:2(11Z,14Z)) (SMP0307649)

Organism: Mus musculus
Category: Metabolite Pathway / Metabolic

Description
Cardiolipin (CL) is an important component of the inner mitochondrial membrane where it constitutes about 20% of the total lipid composition. It is essential for the optimal function of numerous enzymes that are involved in mitochondrial energy metabolism (Wikipedia). Cardiolipin biosynthesis occurs mainly in the mitochondria, but there also exists an alternative synthesis route for CDP-diacylglycerol that takes place in the endoplasmic reticulum. This second route may supplement this pathway. All membrane-localized enzymes are coloured dark green in the image. First, dihydroxyacetone phosphate (or glycerone phosphate) from glycolysis is used by the cytosolic enzyme glycerol-3-phosphate dehydrogenase [NAD(+)] to synthesize sn-glycerol 3-phosphate. Second, the mitochondrial outer membrane enzyme glycerol-3-phosphate acyltransferase esterifies an acyl-group to the sn-1 position of sn-glycerol 3-phosphate to form 1-acyl-sn-glycerol 3-phosphate (lysophosphatidic acid or LPA). Third, the enzyme 1-acyl-sn-glycerol-3-phosphate acyltransferase converts LPA into phosphatidic acid (PA or 1,2-diacyl-sn-glycerol 3-phosphate) by esterifying an acyl-group to the sn-2 position of the glycerol backbone. PA is then transferred to the inner mitochondrial membrane to continue cardiolipin synthesis. Fourth, magnesium-dependent phosphatidate cytidylyltransferase catalyzes the conversion of PA into CDP-diacylglycerol. Fifth, CDP-diacylglycerol--glycerol-3-phosphate 3-phosphatidyltransferase synthesizes phosphatidylglycerophosphate (PGP). Sixth, phosphatidylglycerophosphatase and protein-tyrosine phosphatase dephosphorylates PGP to form phosphatidylglycerol (PG). Last, cardiolipin synthase catalyzes the synthesis of cardiolipin by transferring a phosphatidyl group from a second CDP-diacylglycerol to PG. It requires a divalent metal cation cofactor.

Reactions among these elements
1. Dihydroxyacetone phosphate + NADH => Glycerol 3-phosphate + NAD; catalysed by Glycerol-3-phosphate dehydrogenase [NAD(+)], cytoplasmic (Gpd1)
2. Arachidonyl-CoA + Glycerol 3-phosphate => Coenzyme A + LysoPA(20:4(5Z,8Z,11Z,14Z)/0:0); catalysed by Glycerol-3-phosphate acyltransferase (Gpam)

Proteins
Glycerol-3-phosphate dehydrogenase [NAD(+)], cytoplasmic (Gpd1, P13707); Glycerol-3-phosphate dehydrogenase [NAD(+)], cytoplasmic (Gpd1, Q5DTS5); 1-Acyl-sn-glycerol-3-phosphate acyltransferase epsilon (Agpat5, Q9D1E8); 1-acyl-sn-glycerol-3-phosphate acyltransferase epsilon (Agpat5, Q8CGN6); Phosphatidate cytidylyltransferase 2 (Cds2, Q99L43); Phosphatidate cytidylyltransferase 2 (Cds2, Q6NSU1); CDP-diacylglycerol--glycerol-3-phosphate 3-phosphatidyltransferase, mitochondrial (Pgs1, Q8BHF7); CDP-diacylglycerol--glycerol-3-phosphate 3-phosphatidyltransferase, mitochondrial (Pgs1, Q8R4R7); Phosphatidylglycerophosphatase and protein-tyrosine phosphatase 1 (Ptpmt1, Q66GT5); Phosphatidylglycerophosphatase and protein-tyrosine phosphatase 1 (Ptpmt1, Q9D622); Glycerol-3-phosphate acyltransferase; Cardiolipin synthase

Genes in the diagram
Gpam, Crls1

Metabolites
Arachidonyl-CoA; Coenzyme A; Cytidine monophosphate; Cytidine triphosphate; Dihydroxyacetone phosphate; Glycerol 3-phosphate; Hydrogen Ion; LysoPA(20:4(5Z,8Z,11Z,14Z)/0:0); NAD; NADH; PA(20:4(5Z,8Z,11Z,14Z)/14:0); PG(16:0/16:0); Phosphate; Pyrophosphate; Tetradecanoyl-CoA ; Water

References
PMID 3027100, PMID 3755721, PMID 3015943, PMID 1721057, PMID 16682971, PMID 16141072